IAI1 (AuReMe/MeneVal): formaldehyde oxidation I
Organism: an organism or community that the file does not name
4 reactions and 6 genes.

1. glucose-6-phosphate dehydrogenase
   D-glucopyranose 6-phosphate + NADP+ → 6-phospho D-glucono-1,5-lactone + NADPH + H+  (cytosol)
   Genes: ECIAI1_1925

2. 6-phosphogluconolactonase
   6-phospho D-glucono-1,5-lactone + H2O → H+ + D-gluconate 6-phosphate  (cytosol)
   Genes: (ECIAI1_3898) or (ECIAI1_0735)

3. glucosephosphate isomerase
   D-glucopyranose 6-phosphate ⇌ β-D-fructofuranose 6-phosphate  (cytosol)
   Genes: ECIAI1_4250

4. D-arabino-3-Hexulose 6-phosphate formaldehyde-lyase
   hexulose 6-phosphate ⇌ D-ribulose 5-phosphate + formaldehyde  (cytosol)
   Genes: (ECIAI1_3748) or (ECIAI1_4429)

Genes: ECIAI1_3898, ECIAI1_0735, ECIAI1_1925, ECIAI1_4250, ECIAI1_3748, ECIAI1_4429